GFM_MEintmetabat2538_SEED_model (celawson87/reverseEcology): genome-scale metabolic model of an organism or community that the file does not name
File MEint2538.xml in the GitHub repository celawson87/reverseEcology.

The model has 624 reactions, 814 metabolites and 304 genes. Metabolites by compartment: cytosol_0 702, extracellular_0 112.
The model file names no subsystems; reactions are grouped by the subsystem or pathway that their identifiers have in BiGG, VMH, KEGG or MetaCyc, so a group may be only a fragment of its pathway.

Subsystems (reactions, genes):
- Reactions with no subsystem: 219, 103
- Transport: 61, 33
- Exchange and demand reactions: 56, 0
- Purine metabolism: 28, 17
- Pyrimidine metabolism: 26, 20
- Fatty acid biosynthesis: 23, 4
- Glycine, serine and threonine metabolism: 17, 18
- Arginine and proline metabolism: 13, 9
- Phenylalanine, tyrosine and tryptophan biosynthesis: 11, 10
- Histidine metabolism: 9, 9
- Glycolysis / Gluconeogenesis: 9, 10
- Alanine, aspartate and glutamate metabolism: 8, 10
- Riboflavin metabolism: 8, 5
- Pentose phosphate pathway: 8, 8
- Cysteine and methionine metabolism: 7, 5
- Citrate cycle (TCA cycle): 7, 6
- Lysine biosynthesis: 7, 6
- Pantothenate and CoA biosynthesis: 7, 4
- Ubiquinone and other terpenoid-quinone biosynthesis: 6, 6
- Peptidoglycan biosynthesis: 6, 5
- Terpenoid backbone biosynthesis: 6, 5
- Nicotinate and nicotinamide metabolism: 6, 5
- Valine, leucine and isoleucine biosynthesis: 5, 2
- Folate biosynthesis: 5, 4
- Amino sugar and nucleotide sugar metabolism: 4, 3
- Valine, leucine and isoleucine degradation: 4, 2
- D-Glutamine and D-glutamate metabolism: 3, 3
- beta-Alanine metabolism: 3, 3
- Propanoate metabolism: 3, 1
- Starch and sucrose metabolism: 3, 4
- Vitamin B6 metabolism: 3, 3
- Tyrosine metabolism: 3, 2
- Phenylalanine metabolism: 2, 2
- Fructose and mannose metabolism: 2, 2
- Glycerophospholipid metabolism: 2, 1
- Pyruvate metabolism: 2, 2
- One carbon pool by folate: 2, 1
- long-chain fatty acid activation: 2, 1
- aerobic respiration I (cytochrome c): 2, 5
- Pentose and glucuronate interconversions: 2, 2
- Streptomycin biosynthesis: 1, 2
- Thiamine metabolism: 1, 1
- pentose phosphate pathway (oxidative branch) I: 1, 1
- Aminobenzoate degradation: 1, 1
- Butanoate metabolism: 1, 1
- ophiobolin F biosynthesis: 1, 2
- Biosynthesis of siderophore group nonribosomal peptides: 1, 2
- Glutathione metabolism: 1, 3
- Inositol phosphate metabolism: 1, 1
- Carbon fixation in photosynthetic organisms: 1, 1
- ATP biosynthesis: 1, 4
- Tryptophan metabolism: 1, 1
- superpathway of histidine, purine, and pyrimidine biosynthesis: 1, 1
- Glyoxylate and dicarboxylate metabolism: 1, 1
- Galactose metabolism: 1, 1
- enterobacterial common antigen biosynthesis: 1, 1
- Porphyrin and chlorophyll metabolism: 1, 1
- rubber biosynthesis: 1, 1
- Carbon fixation pathways in prokaryotes: 1, 4
- (aminomethyl)phosphonate degradation: 1, 1
- Nitrogen metabolism: 1, 0
- aminopropanol phosphate biosynthesis II: 1, 0
- Tropane, piperidine and pyridine alkaloid biosynthesis: 1, 0
- Lysine degradation: 1, 0

Biomass reaction GramPositiveBiomass auto biomass: 0.00180606 Stearoyllipoteichoic acid (n=24), linked, glucose substituted + 0.00858713 Dianteisoheptadecanoylphosphatidylglycerol + 0.00793966 FAD + 0.00793966 2-Demethylmenaquinone 8 + 0.270429 L-Isoleucine + 0.409331 Glycine + 0.00858713 Diisoheptadecanoylphosphatidylethanolamine + 0.00793966 NADP + 0.267561 L-Alanine + Protein biosynthesis + 0.056954 L-Cysteine + 0.00858713 Diisoheptadecanoylphosphatidylglycerol + 0.00793966 Zn2+ + 37.16 H2O + 0.00180606 Anteisoheptadecanoyllipoteichoic acid (n=24), linked, unsubstituted + 0.113498 L-Methionine + 0.176189 L-Phenylalanine + 0.0134367 dGTP + 0.00180606 Peptidoglycan polymer (n subunits) + 0.11104 L-Tyrosine + 0.00793966 CoA + 0.00858713 Dianteisoheptadecanoylphosphatidylethanolamine + 0.00793966 Siroheme + 0.0424026 GTP + 0.00793966 Cl- + 0.00793966 5-Methyltetrahydrofolate + 0.161028 L-Proline + 0.0282247 UTP + 0.00793966 Tetrahydrofolate + 0.00793966 Cu2+ + 0.307716 L-Valine + 0.00858713 Stearoylcardiolipin (B. subtilis) + 0.00180606 Isoheptadecanoyllipoteichoic acid (n=24), linked, glucose substituted + 0.00793966 10-Formyltetrahydrofolate + 0.00180606 glycerol teichoic acid (n=45), linked, glucose substituted + 0.00180606 Isoheptadecanoyllipoteichoic acid (n=24), linked, D-alanine substituted + 0.34746 L-Leucine + 0.00793966 Spermidine + 0.00793966 Mn2+ + 0.00180606 Anteisoheptadecanoyllipoteichoic acid (n=24), linked, glucose substituted + 0.00793966 Mg + 0.148326 L-Aspartate + 0.186842 L-Threonine + 0.323695 L-Lysine + 0.00793966 Putrescine + 0.00793966 Sulfate + 0.00858713 Phosphatidylglycerol dioctadecanoyl + 0.00858713 Isoheptadecanoylcardiolipin (B. subtilis) + 0.0819482 L-Histidine + 0.0544956 L-Tryptophan + RNA transcription + 0.00793966 TPP + 0.148326 L-Asparagine + 0.00180606 Bactoprenyl diphosphate + 0.216753 L-Serine + 0.261005 L-Glutamine + DNA replication + 0.00180606 Anteisoheptadecanoyllipoteichoic acid (n=24), linked, D-alanine substituted + 0.00180606 Stearoyllipoteichoic acid (n=24), linked, D-alanine substituted + 0.00793966 Riboflavin + 0.00180606 Isoheptadecanoyllipoteichoic acid (n=24), linked, N-acetyl-D-glucosamine + 0.00793966 Ca2+ + 0.0134367 dCTP + 0.00793966 Fe2+ + 0.00180606 Stearoyllipoteichoic acid (n=24), linked, N-acetyl-D-glucosamine + 0.00858713 Anteisoheptadecanoylcardiolipin (B. subtilis) + 0.00793966 GSH + 0.00180606 Stearoyllipoteichoic acid (n=24), linked, unsubstituted + 0.00793966 Pyridoxal phosphate + 0.00793966 NAD + 0.00180606 tcam + 0.00793966 Calomide + 0.00793966 Menaquinone 8 + 0.0134367 TTP + 0.00793966 Co2+ + 0.00793966 K+ + 0.0134367 dATP + 0.00793966 Ubiquinone-8 + 0.00180606 glycerol teichoic acid (n=45), linked, D-ala substituted + 41.2914 ATP + 0.00793966 fe3 + 0.00793966 ACP + 0.00793966 S-Adenosyl-L-methionine + 0.0261242 CTP + 0.00180606 Anteisoheptadecanoyllipoteichoic acid (n=24), linked, N-acetyl-D-glucosamine + 0.00858713 phosphatidylethanolamine dioctadecanoyl + 0.193398 L-Arginine + 0.00180606 glycerol teichoic acid (n=45), linked, unsubstituted + 0.00793966 Heme + 0.00180606 Isoheptadecanoyllipoteichoic acid (n=24), linked, unsubstituted + 0.261005 L-Glutamate => 41.257 ADP + 0.00722423 Peptidoglycan polymer (n-1 subunits) + 0.00793966 Dimethylbenzimidazole + 41.257 H+ + 0.00793966 Cobinamide + 0.00793966 apo-ACP + Biomass + 0.184893 PPi + 41.2491 Phosphate